Prevotella_sp._TF2-5_[PrespTF25_FD]-draft (thh32/MiMiC2): L-asparagine degradation III (mammalian)
Organism: Prevotella sp.
7 reactions and 1 gene.

1. L-Aspartate:2-oxoglutarate aminotransferase, EC 2.6.1.1
   2-Oxoglutarate + L-Aspartate ⇌ L-Glutamate + Oxaloacetate  (cytosol)
   Genes: scaffold00003_276775_275585
   KEGG R00355; MetaNetX MNXR96079

2. L-Phenylalanine:2-oxoglutarate aminotransferase, EC 2.6.1.1, 2.6.1.57, 2.6.1.27
   2-Oxoglutarate + L-Phenylalanine ⇌ L-Glutamate + Phenylpyruvate  (cytosol)
   Genes: scaffold00003_276775_275585
   MetaNetX MNXR102631

3. L-Tyrosine:2-oxoglutarate aminotransferase, EC 2.6.1.1
   2-Oxoglutarate + L-Tyrosine ⇌ L-Glutamate + p-hydroxyphenylpyruvate  (cytosol)
   Genes: scaffold00003_276775_275585
   KEGG R00734; MetaNetX MNXR105000

4. L-Cysteine:2-oxoglutarate aminotransferase, EC 2.6.1.1
   2-Oxoglutarate + L-Cysteine ⇌ L-Glutamate + Mercaptopyruvate  (cytosol)
   Genes: scaffold00003_276775_275585
   KEGG R00895, R00896; MetaNetX MNXR96990

5. L-Cysteate:2-oxoglutarate aminotransferase, EC 2.6.1.1
   2-Oxoglutarate + L-Cysteate ⇌ L-Glutamate + 3-Sulfopyruvate  (cytosol)
   Genes: scaffold00003_276775_275585
   KEGG R02433; MetaNetX MNXR95161

6. 3-Sulfino-L-alanine:2-oxoglutarate aminotransferase, EC 2.6.1.1
   2-Oxoglutarate + 3-Sulfinoalanine ⇌ L-Glutamate + 3-Sulfinopyruvate  (cytosol)
   Genes: scaffold00003_276775_275585
   KEGG R02619; MetaNetX MNXR107620

7. L-erythro-4-Hydroxyglutamate:2-oxoglutarate aminotransferase, EC 2.6.1.1
   2-Oxoglutarate + (2S,4R)-2-amino-4-hydroxypentanedioate ⇌ L-Glutamate + (2R)-2-hydroxy-4-oxopentanedioate  (cytosol)
   Genes: scaffold00003_276775_275585